KBase model GCF_000008565.1: Lysine degradation
Organism: Deinococcus radiodurans R1 = ATCC 13939 = DSM 20539
3 reactions and 4 genes.
The model file names no subsystems; reactions are grouped by the subsystem or pathway that their identifiers have in BiGG, VMH, KEGG or MetaCyc, so a group may be only a fragment of its pathway.

- 2-Oxo-6-aminocaproate -> H2O + H+ + delta1-Piperideine-2-carboxylate in the cytosol. 6-Amino-2-oxohexanoate cyclation, no gene assigned.
- L-Lysine <-> L-beta-Lysine in the cytosol. L-Lysine 2,3-aminomutase (EC 5.4.3.2), encoded by DR_A0027.
- NADH + H+ + Crotonyl-CoA -> NAD + Butyryl-CoA in the cytosol. Butanoyl-CoA:(acceptor) 2,3-oxidoreductase (EC 1.3.1.44, 1.3.8.1), encoded by DR_1544 and DR_1318 and DR_1255.